Achromobacter xylosoxidans GCA_900475575.1 (cristalzucsd/Achromobacter_xylosoxidans): Methionine Metabolism
Organism: Achromobacter xylosoxidans
17 reactions and 20 genes.
The model file names no subsystems; reactions are grouped by the subsystem or pathway that their identifiers have in BiGG, VMH, KEGG or MetaCyc, so a group may be only a fragment of its pathway.

1. Homoserine O-succinyltransferase, EC 2.3.1.46
   L-Homoserine + Succinyl-CoA → O-Succinyl-L-homoserine + CoA  (cytoplasm)

2. O-succinylhomoserine lyase (L-cysteine), EC 2.5.1.48
   L-Cysteine + O-Succinyl-L-homoserine → H+ + L-Cystathionine + Succinate  (cytoplasm)
   Genes: G_SQG76106__46__1

3. Cystathionine b-lyase, EC 4.4.1.8
   L-Cystathionine + H2O → Ammonium + Pyruvate + L-Homocysteine  (cytoplasm)
   Genes: G_SQG69722__46__1 or G_SQG74254__46__1 or G_SQG74175__46__1 or G_SQG78255__46__1

4. Methionine synthase, EC 2.1.1.13
   5-Methyltetrahydrofolate + L-Homocysteine → H+ + L-Methionine + 5,6,7,8-Tetrahydrofolate  (cytoplasm)
   Genes: G_SQG70098__46__1 or G_SQG74893__46__1 or G_SQG71309__46__1 or G_SQG77251__46__1

5. Methionine adenosyltransferase, EC 2.5.1.6
   L-Methionine + ATP + H2O → Phosphate + S-Adenosyl-L-methionine + Diphosphate  (cytoplasm)
   Genes: G_SQG78066__46__1

6. L-amino acid N-acyltransferase
   Acetyl-CoA + L-Methionine ⇌ H+ + N-Acetylmethionine + CoA  (cytoplasm)
   Genes: G_SQG70787__46__1

7. Methionine oxidation (spontaneous)
   L-Methionine + Hydrogen peroxide → H2O + L-Methionine Sulfoxide  (cytoplasm)
   Genes: G_SQG72134__46__1

8. L-methionine-S-oxide reductase, EC 1.8.4.14, 1.8.4.13
   Reduced thioredoxin + L-Methionine Sulfoxide → L-Methionine + Oxidized thioredoxin + H2O  (cytoplasm)
   Genes: G_SQG70370__46__1 or G_SQG71500__46__1 or G_SQG71793__46__1 or (G_SQG70370__46__1 and G_SQG71500__46__1) or G_SQG72166__46__1 or G_SQG74233__46__1

9. Methionine oxidation 2 (spontaneous)
   L-Methionine + Hydrogen peroxide → H2O + L-methionine-R-sulfoxide  (cytoplasm)
   Genes: G_SQG72173__46__1 or G_SQG70093__46__1

10. L-methionine-R-sulfoxide reductase, EC 1.8.4.14
   Reduced thioredoxin + L-methionine-R-sulfoxide → L-Methionine + Oxidized thioredoxin + H2O  (cytoplasm)
   Genes: G_SQG70370__46__1 or G_SQG71500__46__1 or G_SQG71793__46__1 or (G_SQG70370__46__1 and G_SQG71500__46__1) or G_SQG72166__46__1 or G_SQG74233__46__1

11. S-adenosylhomocysteine nucleosidase, EC 3.2.2.9
   S-Adenosyl-L-homocysteine + H2O → S-Ribosyl-L-homocysteine + Adenine  (cytoplasm)

12. S-ribosylhomocysteine cleavage enzyme, EC 4.4.1.21
   S-Ribosyl-L-homocysteine → 4,5-dihydroxy-2,3-pentanedione + L-Homocysteine  (cytoplasm)

13. Autoinducer-2 kinase
   4,5-dihydroxy-2,3-pentanedione + ATP → H+ + ADP + (4S)-4-hydroxy-5-phosphonooxypentane-2,3-dione  (cytoplasm)
   Genes: G_SQG70138__46__1

14. Phospho-AI-2 isomerase
   (4S)-4-hydroxy-5-phosphonooxypentane-2,3-dione → 3-hydroxy-5-phosphonooxypentane-2,4-dione  (cytoplasm)

15. 3-hydroxy-2,4-pentadione 5-phosphate thiolase
   3-hydroxy-5-phosphonooxypentane-2,4-dione + CoA → Dihydroxyacetone phosphate + Acetyl-CoA  (cytoplasm)

16. 4,5-dihydroxy-2,3-pentanedione cyclization (spontaneous)
   4,5-dihydroxy-2,3-pentanedione → (2R,4S)-2-methyl-2,4-dihydroxydihydrofuran-3-one  (cytoplasm)
   Genes: none (spontaneous)

17. (2R,4S)-2-methyl-2,3,3,4-tetrahydroxytetrahydrofuran synthesis (spontaneous)
   (2R,4S)-2-methyl-2,4-dihydroxydihydrofuran-3-one + H2O → (2R,4S)-2-methyl-2,3,3,4-tetrahydroxytetrahydrofuran  (cytoplasm)
   Genes: none (spontaneous)

Genes: G_SQG78066__46__1, G_SQG69722__46__1, G_SQG74254__46__1, G_SQG74175__46__1, G_SQG78255__46__1, G_SQG70098__46__1, G_SQG74893__46__1, G_SQG71309__46__1, G_SQG77251__46__1, G_SQG70370__46__1, G_SQG71500__46__1, G_SQG71793__46__1, G_SQG72166__46__1, G_SQG74233__46__1, G_SQG70138__46__1, G_SQG70787__46__1, G_SQG76106__46__1, G_SQG72134__46__1, G_SQG72173__46__1, G_SQG70093__46__1